Transport in Gluconobacter oxydans H24
Subsystem of KBase model GCF_000311765.1, a genome-scale metabolic model of Gluconobacter oxydans H24. It holds 58 reactions and 61 genes.
The model file names no subsystems; reactions are grouped by the subsystem or pathway that their identifiers have in BiGG, VMH, KEGG or MetaCyc, so a group may be only a fragment of its pathway.

1. Transport of dicarboxylates, extracellular (rxn05561_c0), EC 2.A.56.-.-
   H+ [extracellular space] + Fumarate [extracellular space] ⇌ H+ [cytosol] + Fumarate [cytosol]
   Genes: B932_RS13820

2. Transport of succinate, extracellular (rxn05654_c0), EC 2.A.56.-.-
   Succinate [extracellular space] + H+ [extracellular space] ⇌ Succinate [cytosol] + H+ [cytosol]
   Genes: B932_RS13820

3. L-methionine R-oxide transport via ABC system (rxn05614_c0)
   H2O [cytosol] + ATP [cytosol] + L-methionine R-oxide [extracellular space] → ADP [cytosol] + Phosphate [cytosol] + H+ [cytosol] + L-methionine R-oxide [cytosol]
   Genes: B932_RS16605 and B932_RS15060 and B932_RS17755

4. Lead (Pb+2) ABC transporter (rxn10344_c0)
   H2O [cytosol] + ATP [cytosol] + Pb [cytosol] → ADP [cytosol] + Phosphate [cytosol] + H+ [cytosol] + Pb [extracellular space]
   Genes: B932_RS08430 and B932_RS03570

5. oligopeptide-transporting ATPase (rxn05542_c0), EC 3.6.3.23, 3.A.1.5.-
   H2O [cytosol] + ATP [cytosol] + L-alanylglycine [extracellular space] → ADP [cytosol] + Phosphate [cytosol] + H+ [cytosol] + L-alanylglycine [cytosol]
   Genes: (B932_RS13505 and B932_RS03530 and B932_RS05325) or B932_RS03535 or (B932_RS00930 and B932_RS05275) or (B932_RS14780 and B932_RS08510 and B932_RS13485)

6. Dipeptide transport via ABC system (ala-thr) (rxn05545_c0), EC 3.A.1.5.-
   H2O [cytosol] + ATP [cytosol] + ala-L-Thr-L [extracellular space] → ADP [cytosol] + Phosphate [cytosol] + H+ [cytosol] + ala-L-Thr-L [cytosol]
   Genes: (B932_RS13505 and B932_RS03530 and B932_RS05325) or B932_RS03535 or (B932_RS05275 and B932_RS00930) or (B932_RS14780 and B932_RS08510 and B932_RS13485)

7. phosphate ABC transporter permease protein (rxn11268_c0)
   PPi [cytosol] + H+ [cytosol] → PPi [extracellular space] + H+ [extracellular space]
   Genes: B932_RS13380

8. Dipeptide transport via ABC system (ala-glu) (rxn05541_c0), EC 3.A.1.5.-
   H2O [cytosol] + ATP [cytosol] + ala-L-glu-L [extracellular space] → ADP [cytosol] + Phosphate [cytosol] + H+ [cytosol] + ala-L-glu-L [cytosol]
   Genes: (B932_RS13505 and B932_RS03530 and B932_RS05325) or B932_RS03535 or (B932_RS00930 and B932_RS05275) or (B932_RS14780 and B932_RS08510 and B932_RS13485)

9. salicin transport via PEP:Pyr PTS (rxn05647_c0)
   Phosphoenolpyruvate [cytosol] + Salicin [extracellular space] ⇌ Pyruvate [cytosol] + Salicin-6P [cytosol]
   Genes: B932_RS06445

10. oligopeptide-transporting ATPase (rxn05539_c0), EC 3.6.3.23, 3.A.1.5.-
   H2O [cytosol] + ATP [cytosol] + Cys-Gly [extracellular space] → ADP [cytosol] + Phosphate [cytosol] + H+ [cytosol] + Cys-Gly [cytosol]
   Genes: (B932_RS13505 and B932_RS03530 and B932_RS05325) or B932_RS03535 or (B932_RS05275 and B932_RS00930) or (B932_RS14780 and B932_RS08510 and B932_RS13485)

11. Ammonia transport via diffusion (rxn05466_c0)
   NH3 [extracellular space] ⇌ NH3 [cytosol]
   Genes: B932_RS06795

12. hexanesulfonate transport via ABC system (rxn05585_c0)
   H2O [cytosol] + ATP [cytosol] + hexanesulfonate [extracellular space] → ADP [cytosol] + Phosphate [cytosol] + H+ [cytosol] + hexanesulfonate [cytosol]
   Genes: B932_RS13940 and B932_RS13875 and B932_RS15105 and B932_RS14820 and B932_RS13880 and B932_RS13945

13. oligopeptide-transporting ATPase (rxn05535_c0), EC 3.6.3.23, 3.A.1.5.-
   H2O [cytosol] + ATP [cytosol] + Gly-Met [extracellular space] → ADP [cytosol] + Phosphate [cytosol] + H+ [cytosol] + Gly-Met [cytosol]
   Genes: (B932_RS13505 and B932_RS03530 and B932_RS05325) or B932_RS03535 or (B932_RS00930 and B932_RS05275) or (B932_RS14780 and B932_RS08510 and B932_RS13485)

14. cytochrome oxidase bo3 (ubiquinol-8: 2.5 protons) (rxn10113_c0)
   0.5 O2 [cytosol] + 2.5 H+ [cytosol] + Ubiquinol-8 [cytosol] → H2O [cytosol] + 2.5 H+ [extracellular space] + Ubiquinone-8 [cytosol]
   Genes: B932_RS00335 or B932_RS00325 or B932_RS00320 or B932_RS00330 or (B932_RS09875 and B932_RS09880) or (B932_RS13165 and B932_RS13170) or (B932_RS12020 and B932_RS12015)

15. oligopeptide-transporting ATPase (rxn05533_c0), EC 3.6.3.23, 3.A.1.5.-
   H2O [cytosol] + ATP [cytosol] + ala-L-asp-L [extracellular space] → ADP [cytosol] + Phosphate [cytosol] + H+ [cytosol] + ala-L-asp-L [cytosol]
   Genes: (B932_RS13505 and B932_RS03530 and B932_RS05325) or B932_RS03535 or (B932_RS00930 and B932_RS05275) or (B932_RS14780 and B932_RS08510 and B932_RS13485)

16. Gly-Phe ABC transporters (rxn12850_c0), EC 3.A.1.5.-
   H2O [cytosol] + ATP [cytosol] + Gly-Phe [extracellular space] → ADP [cytosol] + Phosphate [cytosol] + H+ [cytosol] + Gly-Phe [cytosol]
   Genes: (B932_RS13505 and B932_RS03530 and B932_RS05325) or B932_RS03535 or (B932_RS00930 and B932_RS05275) or (B932_RS14780 and B932_RS08510 and B932_RS13485)

17. Gly-Cys ABC transporters (rxn12848_c0), EC 3.A.1.5.-
   H2O [cytosol] + ATP [cytosol] + Gly-Cys [extracellular space] → ADP [cytosol] + Phosphate [cytosol] + H+ [cytosol] + Gly-Cys [cytosol]
   Genes: (B932_RS13505 and B932_RS03530 and B932_RS05325) or B932_RS03535 or (B932_RS00930 and B932_RS05275) or (B932_RS14780 and B932_RS08510 and B932_RS13485)

18. oligopeptide-transporting ATPase (rxn05547_c0), EC 3.6.3.23, 3.A.1.5.-
   H2O [cytosol] + ATP [cytosol] + Gly-Gln [extracellular space] → ADP [cytosol] + Phosphate [cytosol] + H+ [cytosol] + Gly-Gln [cytosol]
   Genes: (B932_RS13505 and B932_RS03530 and B932_RS05325) or B932_RS03535 or (B932_RS05275 and B932_RS00930) or (B932_RS14780 and B932_RS08510 and B932_RS13485)

19. allantoin transport in via proton symport (rxn05682_c0)
   H+ [extracellular space] + Allantoin [extracellular space] ⇌ H+ [cytosol] + Allantoin [cytosol]
   Genes: B932_RS07550

20. cytosine transport in via proton symport (rxn05527_c0)
   H+ [extracellular space] + Cytosine [extracellular space] ⇌ H+ [cytosol] + Cytosine [cytosol]
   Genes: B932_RS07550

21. Thiamine transporter (rxn09657_c0)
   H+ [extracellular space] + Thiamin [extracellular space] ⇌ H+ [cytosol] + Thiamin [cytosol]
   Genes: B932_RS07550

22. monosaccharide-transporting ATPase (rxn05549_c0), EC 3.6.3.17
   H2O [cytosol] + ATP [cytosol] + Thyminose [extracellular space] → ADP [cytosol] + Phosphate [cytosol] + H+ [cytosol] + Thyminose [cytosol]
   Genes: B932_RS04080 and B932_RS13985 and B932_RS13995

23. Inorganic phosphate transporter (rxn05312_c0), EC 2.A.20.-.-
   Phosphate [cytosol] + H+ [cytosol] → Phosphate [extracellular space] + H+ [extracellular space]
   Genes: B932_RS13380

24. ZN2t4 (rxn05315_c0)
   Zn2+ [cytosol] + H+ [extracellular space] + K+ [extracellular space] ⇌ Zn2+ [extracellular space] + H+ [cytosol] + K+ [cytosol]
   Genes: B932_RS11175 and B932_RS17520 and B932_RS01985

25. Gly-Try ABC transporters (rxn12851_c0), EC 3.A.1.5.-
   H2O [cytosol] + ATP [cytosol] + Gly-Tyr [extracellular space] → ADP [cytosol] + Phosphate [cytosol] + H+ [cytosol] + Gly-Tyr [cytosol]
   Genes: (B932_RS13505 and B932_RS03530 and B932_RS05325) or B932_RS03535 or (B932_RS00930 and B932_RS05275) or (B932_RS14780 and B932_RS08510 and B932_RS13485)

26. Proton sodium antiport (rxn05209_c0)
   H+ [cytosol] + Na+ [extracellular space] ⇌ H+ [extracellular space] + Na+ [cytosol]
   Genes: B932_RS10555

27. cobalt transport in/out via permease (no H+) (rxn10474_c0)
   Co2+ [cytosol] ⇌ Co2+ [extracellular space]
   Genes: B932_RS04385 and B932_RS04915

28. L-methionine S-oxide transport via ABC system (rxn05613_c0)
   H2O [cytosol] + ATP [cytosol] + L-Methionine S-oxide [extracellular space] → ADP [cytosol] + Phosphate [cytosol] + H+ [cytosol] + L-Methionine S-oxide [cytosol]
   Genes: B932_RS16605 and B932_RS15060 and B932_RS17755

29. chlorideion transport out via diffusion (rxn10473_c0)
   Cl- [cytosol] ⇌ Cl- [extracellular space]
   Genes: B932_RS05660 and B932_RS08660 and B932_RS08365 and B932_RS02000

30. Transport of a-ketoglutarate, extracellular (rxn05493_c0), EC 2.A.1.6.-
   2-Oxoglutarate [extracellular space] + H+ [extracellular space] ⇌ 2-Oxoglutarate [cytosol] + H+ [cytosol]
   Genes: B932_RS14180 and B932_RS02265

31. oligopeptide-transporting ATPase (rxn05544_c0), EC 3.6.3.23, 3.A.1.5.-
   H2O [cytosol] + ATP [cytosol] + Ala-Leu [extracellular space] → ADP [cytosol] + Phosphate [cytosol] + H+ [cytosol] + Ala-Leu [cytosol]
   Genes: (B932_RS13505 and B932_RS03530 and B932_RS05325) or B932_RS03535 or (B932_RS00930 and B932_RS05275) or (B932_RS14780 and B932_RS08510 and B932_RS13485)

32. nitrate-transporting ATPase (rxn05171_c0), EC 3.6.3.26, 7.3.2.e
   H2O [cytosol] + ATP [cytosol] + Nitrate [extracellular space] → ADP [cytosol] + Phosphate [cytosol] + H+ [cytosol] + Nitrate [cytosol]
   Genes: B932_RS07575 and B932_RS13935 and B932_RS15110 and B932_RS14550

33. nitrate transport in via proton symport (rxn05627_c0)
   H+ [extracellular space] + Nitrate [extracellular space] ⇌ H+ [cytosol] + Nitrate [cytosol]
   Genes: B932_RS14035

34. cadminum transport out via antiport (rxn05517_c0)
   H+ [extracellular space] + K+ [extracellular space] + Cd2+ [cytosol] ⇌ H+ [cytosol] + K+ [cytosol] + Cd2+ [extracellular space]
   Genes: B932_RS11175 and B932_RS17520 and B932_RS01985

35. ethanolamine transport in/out via proton symport (rxn05551_c0), EC 2.A.3.5.-
   H+ [extracellular space] + Aminoethanol [extracellular space] ⇌ H+ [cytosol] + Aminoethanol [cytosol]
   Genes: B932_RS13425

36. cysteate transport via ABC system (rxn05599_c0)
   H2O [cytosol] + ATP [cytosol] + L-Cysteate [extracellular space] → ADP [cytosol] + Phosphate [cytosol] + H+ [cytosol] + L-Cysteate [cytosol]
   Genes: B932_RS13875 and B932_RS13940 and B932_RS15105 and B932_RS14820 and B932_RS13880 and B932_RS13945

37. oligopeptide-transporting ATPase (rxn05537_c0), EC 3.6.3.23
   H2O [cytosol] + ATP [cytosol] + gly-asp-L [extracellular space] → ADP [cytosol] + Phosphate [cytosol] + H+ [cytosol] + gly-asp-L [cytosol]
   Genes: (B932_RS13505 and B932_RS03530 and B932_RS05325) or B932_RS03535 or (B932_RS05275 and B932_RS00930) or (B932_RS14780 and B932_RS08510 and B932_RS13485)

38. MOPS transport via ABC system (rxn05620_c0)
   H2O [cytosol] + ATP [cytosol] + MOPS [extracellular space] → ADP [cytosol] + Phosphate [cytosol] + H+ [cytosol] + MOPS [cytosol]
   Genes: B932_RS13875 and B932_RS13940 and B932_RS15105 and B932_RS14820 and B932_RS13880 and B932_RS13945

39. Hypoxanthine ion-coupled transport (rxn05201_c0)
   H+ [extracellular space] + HYXN [extracellular space] ⇌ H+ [cytosol] + HYXN [cytosol]
   Genes: B932_RS13065

40. Dipeptide transport via ABC system (gly-pro-L) (rxn05538_c0), EC 3.A.1.5.-
   H2O [cytosol] + ATP [cytosol] + gly-pro-L [extracellular space] → ADP [cytosol] + Phosphate [cytosol] + H+ [cytosol] + gly-pro-L [cytosol]
   Genes: (B932_RS13505 and B932_RS03530 and B932_RS05325) or B932_RS03535 or (B932_RS00930 and B932_RS05275) or (B932_RS14780 and B932_RS08510 and B932_RS13485)

41. sulfate transport in via proton symport (rxn05651_c0), EC 2.A.53.-.-
   Sulfate [extracellular space] + H+ [extracellular space] ⇌ Sulfate [cytosol] + H+ [cytosol]
   Genes: B932_RS08945 and B932_RS15965

42. D-ribose transport out via ABC system (rxn05644_c0), EC 3.A.1.2.-
   H2O [cytosol] + ATP [cytosol] + D-Ribose [cytosol] → ADP [cytosol] + Phosphate [cytosol] + H+ [cytosol] + D-Ribose [extracellular space]
   Genes: B932_RS04080 and B932_RS13985 and B932_RS13995

43. Gly-Leu ABC transporters (rxn12849_c0), EC 3.A.1.5.-
   H2O [cytosol] + ATP [cytosol] + Gly-Leu [extracellular space] → ADP [cytosol] + Phosphate [cytosol] + H+ [cytosol] + Gly-Leu [cytosol]
   Genes: (B932_RS13505 and B932_RS03530 and B932_RS05325) or B932_RS03535 or (B932_RS00930 and B932_RS05275) or (B932_RS14780 and B932_RS08510 and B932_RS13485)

44. O2 transport via diffusion (rxn05468_c0)
   O2 [extracellular space] ⇌ O2 [cytosol]

45. Dipeptide transport via ABC system (gly-glu) (rxn05534_c0)
   H2O [cytosol] + ATP [cytosol] + gly-glu-L [extracellular space] → ADP [cytosol] + Phosphate [cytosol] + H+ [cytosol] + gly-glu-L [cytosol]
   Genes: (B932_RS13505 and B932_RS03530 and B932_RS05325) or B932_RS03535 or (B932_RS05275 and B932_RS00930) or (B932_RS14780 and B932_RS08510 and B932_RS13485)

46. oligopeptide-transporting ATPase (rxn05540_c0), EC 3.6.3.23, 3.A.1.5.-
   H2O [cytosol] + ATP [cytosol] + Ala-Gln [extracellular space] → ADP [cytosol] + Phosphate [cytosol] + H+ [cytosol] + Ala-Gln [cytosol]
   Genes: (B932_RS13505 and B932_RS03530 and B932_RS05325) or B932_RS03535 or (B932_RS00930 and B932_RS05275) or (B932_RS14780 and B932_RS08510 and B932_RS13485)

47. Uracil permease (rxn05197_c0), EC 2.A.40.-.-
   H+ [extracellular space] + Uracil [extracellular space] ⇌ H+ [cytosol] + Uracil [cytosol]
   Genes: B932_RS07550

48. Dipeptide transport via ABC system (met-ala) (rxn05536_c0), EC 3.A.1.5.-
   H2O [cytosol] + ATP [cytosol] + met-L-ala-L [extracellular space] → ADP [cytosol] + Phosphate [cytosol] + H+ [cytosol] + met-L-ala-L [cytosol]
   Genes: (B932_RS13505 and B932_RS03530 and B932_RS05325) or B932_RS03535 or (B932_RS05275 and B932_RS00930) or (B932_RS14780 and B932_RS08510 and B932_RS13485)

49. Dipeptide transport via ABC system (gly-asn) (rxn05546_c0), EC 3.A.1.5.-
   H2O [cytosol] + ATP [cytosol] + gly-asn-L [extracellular space] → ADP [cytosol] + Phosphate [cytosol] + H+ [cytosol] + gly-asn-L [cytosol]
   Genes: (B932_RS13505 and B932_RS03530 and B932_RS05325) or B932_RS03535 or (B932_RS05275 and B932_RS00930) or (B932_RS14780 and B932_RS08510 and B932_RS13485)

50. oligopeptide-transporting ATPase (rxn05543_c0), EC 3.6.3.23, 3.A.1.5.-
   H2O [cytosol] + ATP [cytosol] + Ala-His [extracellular space] → ADP [cytosol] + Phosphate [cytosol] + H+ [cytosol] + Ala-His [cytosol]
   Genes: (B932_RS13505 and B932_RS03530 and B932_RS05325) or B932_RS03535 or (B932_RS00930 and B932_RS05275) or (B932_RS14780 and B932_RS08510 and B932_RS13485)

51. Maltose permease MAL31 (rxn05605_c0), EC 2.A.56.-.-
   H+ [extracellular space] + L-Malate [extracellular space] ⇌ H+ [cytosol] + L-Malate [cytosol]
   Genes: B932_RS13820

52. CO2 transporter via diffusion (rxn05467_c0)
   CO2 [extracellular space] ⇌ CO2 [cytosol]

53. Copper transport via ABC system (rxn10481_c0)
   H2O [cytosol] + ATP [cytosol] + Cu2+ [extracellular space] → ADP [cytosol] + Phosphate [cytosol] + Cu2+ [cytosol] + H+ [cytosol]
   Genes: B932_RS08430 and B932_RS03570

54. Copper-transporting ATPase (rxn05528_c0), EC 3.6.3.-, 3.6.3.4, 3.A.3.-.-
   H2O [cytosol] + ATP [cytosol] + Cu2+ [cytosol] → ADP [cytosol] + Phosphate [cytosol] + Cu2+ [extracellular space] + H+ [cytosol]
   Genes: B932_RS08430 and B932_RS03570

55. Mg2+-importing ATPase (rxn10571_c0), EC 3.6.3.2, 7.2.2.m
   H2O [cytosol] + ATP [cytosol] + Mg [extracellular space] → ADP [cytosol] + Phosphate [cytosol] + H+ [cytosol] + Mg [cytosol]

56. magnesium transport in/out via permease (no H+) (rxn05616_c0), EC 1.A.35.-.-
   Mg [cytosol] ⇌ Mg [extracellular space]
   Genes: B932_RS04385 and B932_RS04915

57. EX_pro_L_e (rxn10945_c0)
   L-Proline [cytosol] ⇌ L-Proline [extracellular space]
   Genes: B932_RS13095 and B932_RS15715

58. L-proline transport in via proton symport (rxn05638_c0)
   H+ [extracellular space] + L-Proline [extracellular space] ⇌ H+ [cytosol] + L-Proline [cytosol]
   Genes: B932_RS13095 and B932_RS15715

Genes: B932_RS13820, B932_RS16605, B932_RS15060, B932_RS17755, B932_RS08430, B932_RS03570, B932_RS13505, B932_RS03530, B932_RS05325, B932_RS03535, B932_RS00930, B932_RS05275, B932_RS14780, B932_RS08510, B932_RS13485, B932_RS13380, B932_RS06445, B932_RS06795, B932_RS13940, B932_RS13875, B932_RS15105, B932_RS14820, B932_RS13880, B932_RS13945, B932_RS00335, B932_RS00325, B932_RS00320, B932_RS00330, B932_RS09875, B932_RS09880, B932_RS13165, B932_RS13170, B932_RS12020, B932_RS12015, B932_RS07550, B932_RS04080, B932_RS13985, B932_RS13995, B932_RS11175, B932_RS17520, B932_RS01985, B932_RS13095, B932_RS15715, B932_RS10555, B932_RS04385, B932_RS04915, B932_RS05660, B932_RS08660, B932_RS08365, B932_RS02000, B932_RS14180, B932_RS02265, B932_RS07575, B932_RS13935, B932_RS15110, B932_RS14550, B932_RS13425, B932_RS14035, B932_RS13065, B932_RS08945, B932_RS15965